Valine, leucine and isoleucine biosynthesis in an organism or community that the file does not name
Subsystem of bin10.fa_assembly.RAST.mdl (vicru93/Community-scale-metabolic-modelling-in-AD), a genome-scale metabolic model of an organism or community that the file does not name. It holds 14 reactions and 20 genes.
The model file names no subsystems; reactions are grouped by the subsystem or pathway that their identifiers have in BiGG, VMH, KEGG or MetaCyc, so a group may be only a fragment of its pathway.

1. (R)-2,3-Dihydroxy-3-methylpentanoate:NADP+ oxidoreductase (isomerizing), EC 1.1.1.86
   NADP + 2,3-Dihydroxy-3-methylvalerate <=> NADPH + H+ + (R)-3-Hydroxy-3-methyl-2-oxopentanoate  (cytosol)
   Genes: bin10.fa_assembly.RAST.CDS.2213 or (bin10.fa_assembly.RAST.CDS.2213_mRNA and bin10.fa_assembly.RAST.CDS.2213)

2. (S)-2-Aceto-2-hydroxybutanoate:NADP+ oxidoreductase (isomerizing), EC 5.4.99.3, 1.1.1.86
   2-Aceto-2-hydroxybutanoate <=> (R)-3-Hydroxy-3-methyl-2-oxopentanoate  (cytosol)
   Genes: bin10.fa_assembly.RAST.CDS.2213 or (bin10.fa_assembly.RAST.CDS.2213_mRNA and bin10.fa_assembly.RAST.CDS.2213)

3. 3-Isopropylmalate hydro-lyase, EC 4.2.1.33
   3-Isopropylmalate <=> H2O + 2-Isopropylmaleate  (cytosol)
   Genes: bin10.fa_assembly.RAST.CDS.2207 and bin10.fa_assembly.RAST.CDS.2206_mRNA and bin10.fa_assembly.RAST.CDS.2207_mRNA and bin10.fa_assembly.RAST.CDS.2206

4. 2-Isopropylmalate hydro-lyase, EC 4.2.1.33
   2-Isopropylmalate <=> H2O + 2-Isopropylmaleate  (cytosol)
   Genes: (bin10.fa_assembly.RAST.CDS.2207_mRNA and bin10.fa_assembly.RAST.CDS.2207) or (bin10.fa_assembly.RAST.CDS.2206_mRNA and bin10.fa_assembly.RAST.CDS.2206)

5. 3-Isopropylmalate:NAD+ oxidoreductase, EC 1.1.1.85
   NAD + 3-Isopropylmalate <=> NADH + H+ + 2-isopropyl-3-oxosuccinate  (cytosol)
   Genes: bin10.fa_assembly.RAST.CDS.2209 and bin10.fa_assembly.RAST.CDS.2209_mRNA

6. 2-Oxo-4-methyl-3-carboxypentanoate decarboxylation
   H+ + 2-isopropyl-3-oxosuccinate => CO2 + 4MOP  (cytosol)

7. (R)-2,3-Dihydroxy-3-methylpentanoate hydro-lyase, EC 4.2.1.9
   2,3-Dihydroxy-3-methylvalerate => H2O + 3MOP  (cytosol)
   Genes: bin10.fa_assembly.RAST.CDS.2210_mRNA and bin10.fa_assembly.RAST.CDS.2210

8. (2R,3S)-3-methylmalate:NAD+ oxidoreductase, EC 1.1.1.85
   NADH + CO2 + 2-Oxobutyrate <=> NAD + D-erythro-3-Methylmalate  (cytosol)
   Genes: bin10.fa_assembly.RAST.CDS.2209 and bin10.fa_assembly.RAST.CDS.2209_mRNA

9. (R)-2,3-Dihydroxy-3-methylbutanoate:NADP+ oxidoreductase (isomerizing), EC 1.1.1.86
   NADP + 2,3-Dihydroxy-isovalerate <=> NADPH + H+ + 2-Oxo-3-hydroxyisovalerate  (cytosol)
   Genes: bin10.fa_assembly.RAST.CDS.2213 or (bin10.fa_assembly.RAST.CDS.2213_mRNA and bin10.fa_assembly.RAST.CDS.2213)

10. rxn05109, EC 2.3.1.182
   H2O + Pyruvate + Acetyl-CoA => CoA + H+ + D-Citramalate  (cytosol)
   Genes: bin10.fa_assembly.RAST.CDS.2208 and bin10.fa_assembly.RAST.CDS.2208_mRNA

11. pyruvate:2-oxobutanoate acetaldehydetransferase (decarboxylating), EC 2.2.1.6
   Pyruvate + H+ + 2-Oxobutyrate => CO2 + 2-Aceto-2-hydroxybutanoate  (cytosol)
   Genes: bin10.fa_assembly.RAST.CDS.2211 and bin10.fa_assembly.RAST.CDS.2212 and bin10.fa_assembly.RAST.CDS.2212_mRNA and bin10.fa_assembly.RAST.CDS.2211_mRNA

12. pyruvate:pyruvate acetaldehydetransferase (decarboxylating), EC 2.2.1.6, 4.1.3.18
   2 Pyruvate + H+ => CO2 + (2S)-2-hydroxy-2-methyl-3-oxobutanoate  (cytosol)
   Genes: bin10.fa_assembly.RAST.CDS.2211 and bin10.fa_assembly.RAST.CDS.2212 and bin10.fa_assembly.RAST.CDS.2212_mRNA and bin10.fa_assembly.RAST.CDS.2211_mRNA

13. (R)-2,3-Dihydroxy-3-methylbutanoate hydro-lyase, EC 4.2.1.9
   (2R)-2,3-dihydroxy-3-methylbutanoate => H2O + 3-Methyl-2-oxobutanoate  (cytosol)
   Genes: bin10.fa_assembly.RAST.CDS.2210_mRNA and bin10.fa_assembly.RAST.CDS.2210

14. acetyl-CoA:3-methyl-2-oxobutanoate C-acetyltransferase (thioester-hydrolysing, carboxymethyl-forming), EC 4.1.3.12, 2.3.3.13
   H2O + Acetyl-CoA + 3-Methyl-2-oxobutanoate => CoA + H+ + 2-Isopropylmalate  (cytosol)
   Genes: bin10.fa_assembly.RAST.CDS.2205 and bin10.fa_assembly.RAST.CDS.1362 and bin10.fa_assembly.RAST.CDS.1362_mRNA and bin10.fa_assembly.RAST.CDS.2205_mRNA

Genes: bin10.fa_assembly.RAST.CDS.2205, bin10.fa_assembly.RAST.CDS.1362, bin10.fa_assembly.RAST.CDS.1362_mRNA, bin10.fa_assembly.RAST.CDS.2205_mRNA, bin10.fa_assembly.RAST.CDS.2213, bin10.fa_assembly.RAST.CDS.2213_mRNA, bin10.fa_assembly.RAST.CDS.2207, bin10.fa_assembly.RAST.CDS.2206_mRNA, bin10.fa_assembly.RAST.CDS.2207_mRNA, bin10.fa_assembly.RAST.CDS.2206, bin10.fa_assembly.RAST.CDS.2209, bin10.fa_assembly.RAST.CDS.2209_mRNA, bin10.fa_assembly.RAST.CDS.2210_mRNA, bin10.fa_assembly.RAST.CDS.2210, bin10.fa_assembly.RAST.CDS.2208, bin10.fa_assembly.RAST.CDS.2208_mRNA, bin10.fa_assembly.RAST.CDS.2211, bin10.fa_assembly.RAST.CDS.2212, bin10.fa_assembly.RAST.CDS.2212_mRNA, bin10.fa_assembly.RAST.CDS.2211_mRNA